One subsystem of AraRoot (ssbio/AraRoot), a genome-scale metabolic model of Arabidopsis thaliana: 7 reactions and 3 genes.
The model file names no subsystems; reactions are grouped by the subsystem or pathway that their identifiers have in BiGG, VMH, KEGG or MetaCyc, so a group may be only a fragment of its pathway.

- CoA + Benzoate + ATP → Benzoyl-CoA + PPi + AMP in the compartment x. Benzoate:CoA ligase (AMP-forming), encoded by BZO1 [AT1G65880].
- H+ + NADH + O2 + Protocatechuate ⇌ H2O + NAD + CO2 + Hydroxyquinol in the compartment x. rxn01190, no gene assigned.
- H+ + NADPH + O2 + Protocatechuate → H2O + NADP + CO2 + Hydroxyquinol in the compartment x. rxn01191, no gene assigned.
- H2O + 4-Oxalocrotonate → CO2 + 4-Hydroxy-2-oxovalerate in the compartment p. rxn02948, no gene assigned.
- H2O + 4-Oxalocrotonate → CO2 + 4-Hydroxy-2-oxovalerate in the compartment x. rxn02948, no gene assigned.
- Acetoacetyl-CoA + NADPH + H+ ⇌ (S)-3-Hydroxybutyryl-CoA + NADP in the cytosol. (S)-3-Hydroxybutanoyl-CoA:NADP+ oxidoreductase, encoded by AT3G15290.
- 3-Ketopimelyl-CoA + CoA → Glutaryl-CoA + Acetyl-CoA in the cytosol. dicarboxylate 3oxoacyl-coa thiolase (c7:0), encoded by CTF7 [AT4G31400].

Genes: BZO1, AT3G15290, CTF7

Subsystem: Benzoate degradation